A KEGG organism pathway
Organism: Microbacterium plantarum (Prokaryotes > Bacteria > Actinomycetota > Microbacterium)
Projected from a reference pathway through KEGG orthologs, so not all of it need apply to this organism.
Only part of this genome's gene assignments is listed here.

Reaction sequence 1 (genes listed for only part of it):
1) Palmitoyl-CoA => trans-Hexadec-2-enoyl-CoA. Palmitoyl-CoA + FAD <=> trans-Hexadec-2-enoyl-CoA + FADH2 (R01279, EC 1.3.3.6). Catalysed by acyl-CoA oxidase: VC184_01230.
2) trans-Hexadec-2-enoyl-CoA <=> (S)-3-Hydroxyhexadecanoyl-CoA. (S)-3-Hydroxyhexadecanoyl-CoA <=> trans-Hexadec-2-enoyl-CoA + H2O (R04738, EC 4.2.1.17). Catalysed by enoyl-CoA hydratase: VC184_02235.
3) (S)-3-Hydroxyhexadecanoyl-CoA <=> 3-Oxopalmitoyl-CoA. Reaction R04737.
4) 3-Oxopalmitoyl-CoA <=> Tetradecanoyl-CoA + Acetyl-CoA. Tetradecanoyl-CoA + Acetyl-CoA <=> CoA + 3-Oxopalmitoyl-CoA (R03991, EC 2.3.1.16). Catalysed by acetyl-CoA acyltransferase: VC184_06150.
5) Tetradecanoyl-CoA => trans-Tetradec-2-enoyl-CoA. Tetradecanoyl-CoA + FAD <=> trans-Tetradec-2-enoyl-CoA + FADH2 (R03990, EC 1.3.3.6). Catalysed by acyl-CoA oxidase: VC184_01230.
6) trans-Tetradec-2-enoyl-CoA <=> (S)-3-Hydroxytetradecanoyl-CoA. (S)-3-Hydroxytetradecanoyl-CoA <=> trans-Tetradec-2-enoyl-CoA + H2O (R04740, EC 4.2.1.17). Catalysed by enoyl-CoA hydratase: VC184_02235.
7) (S)-3-Hydroxytetradecanoyl-CoA <=> 3-Oxotetradecanoyl-CoA. Reaction R04739.
8) 3-Oxotetradecanoyl-CoA <=> Lauroyl-CoA + Acetyl-CoA. Lauroyl-CoA + Acetyl-CoA <=> CoA + 3-Oxotetradecanoyl-CoA (R03858, EC 2.3.1.16). Catalysed by acetyl-CoA acyltransferase: VC184_06150.
9) Lauroyl-CoA => 2-trans-Dodecenoyl-CoA. Lauroyl-CoA + FAD <=> 2-trans-Dodecenoyl-CoA + FADH2 (R03857, EC 1.3.3.6). Catalysed by acyl-CoA oxidase: VC184_01230.
10) 2-trans-Dodecenoyl-CoA <=> (S)-3-Hydroxydodecanoyl-CoA. (S)-3-Hydroxydodecanoyl-CoA <=> 2-trans-Dodecenoyl-CoA + H2O (R04170, EC 4.2.1.17). Catalysed by enoyl-CoA hydratase: VC184_02235.
11) (S)-3-Hydroxydodecanoyl-CoA <=> 3-Oxododecanoyl-CoA. Reaction R04741.
12) 3-Oxododecanoyl-CoA <=> Decanoyl-CoA + Acetyl-CoA. Decanoyl-CoA + Acetyl-CoA <=> CoA + 3-Oxododecanoyl-CoA (R04742, EC 2.3.1.16). Catalysed by acetyl-CoA acyltransferase: VC184_06150.
13) Decanoyl-CoA => trans-Dec-2-enoyl-CoA. Decanoyl-CoA + FAD <=> trans-Dec-2-enoyl-CoA + FADH2 (R04754, EC 1.3.3.6). Catalysed by acyl-CoA oxidase: VC184_01230.
14) trans-Dec-2-enoyl-CoA <=> (S)-Hydroxydecanoyl-CoA. (S)-Hydroxydecanoyl-CoA <=> trans-Dec-2-enoyl-CoA + H2O (R04744, EC 4.2.1.17). Catalysed by enoyl-CoA hydratase: VC184_02235.
15) (S)-Hydroxydecanoyl-CoA <=> 3-Oxodecanoyl-CoA. Reaction R04743.
16) 3-Oxodecanoyl-CoA <=> Octanoyl-CoA + Acetyl-CoA. Octanoyl-CoA + Acetyl-CoA <=> CoA + 3-Oxodecanoyl-CoA (R03778, EC 2.3.1.16). Catalysed by acetyl-CoA acyltransferase: VC184_06150.
17) Octanoyl-CoA => trans-Oct-2-enoyl-CoA. Octanoyl-CoA + FAD <=> trans-Oct-2-enoyl-CoA + FADH2 (R03777, EC 1.3.3.6). Catalysed by acyl-CoA oxidase: VC184_01230.
18) trans-Oct-2-enoyl-CoA <=> (S)-3-Hydroxyoctanoyl-CoA. (S)-3-Hydroxyoctanoyl-CoA <=> trans-Oct-2-enoyl-CoA + H2O (R04746, EC 4.2.1.17). Catalysed by enoyl-CoA hydratase: VC184_02235.
19) (S)-3-Hydroxyoctanoyl-CoA <=> 3-Oxooctanoyl-CoA. Reaction R04745.
20) 3-Oxooctanoyl-CoA <=> Hexanoyl-CoA + Acetyl-CoA. Hexanoyl-CoA + Acetyl-CoA <=> CoA + 3-Oxooctanoyl-CoA (R04747, EC 2.3.1.16). Catalysed by acetyl-CoA acyltransferase: VC184_06150.
21) Hexanoyl-CoA => trans-Hex-2-enoyl-CoA. Hexanoyl-CoA + FAD <=> trans-Hex-2-enoyl-CoA + FADH2 (R04751, EC 1.3.3.6). Catalysed by acyl-CoA oxidase: VC184_01230.
22) trans-Hex-2-enoyl-CoA <=> (S)-Hydroxyhexanoyl-CoA. (S)-Hydroxyhexanoyl-CoA <=> trans-Hex-2-enoyl-CoA + H2O (R04749, EC 4.2.1.17). Catalysed by enoyl-CoA hydratase: VC184_02235.
23) (S)-Hydroxyhexanoyl-CoA <=> 3-Oxohexanoyl-CoA. Reaction R04748.
24) 3-Oxohexanoyl-CoA <=> Butanoyl-CoA + Acetyl-CoA. Acetyl-CoA + Butanoyl-CoA <=> CoA + 3-Oxohexanoyl-CoA (R01177, EC 2.3.1.16, 2.3.1.9). Catalysed by acetyl-CoA C-acetyltransferase: VC184_06715; acetyl-CoA acyltransferase: VC184_06150.
25) Butanoyl-CoA <=> Crotonoyl-CoA. Butanoyl-CoA + FAD <=> FADH2 + Crotonoyl-CoA (R01175, EC 1.3.3.6). Catalysed by acyl-CoA oxidase: VC184_01230.
26) Crotonoyl-CoA <=> (S)-3-Hydroxybutanoyl-CoA. (S)-3-Hydroxybutanoyl-CoA <=> Crotonoyl-CoA + H2O (R03026, EC 4.2.1.17). Catalysed by enoyl-CoA hydratase: VC184_02235.
27) (S)-3-Hydroxybutanoyl-CoA <=> Acetoacetyl-CoA. Reaction R01975.
28) Acetoacetyl-CoA <=> Acetyl-CoA. 2 Acetyl-CoA <=> CoA + Acetoacetyl-CoA (R00238, EC 2.3.1.16, 2.3.1.9). Catalysed by acetyl-CoA C-acetyltransferase: VC184_06715; acetyl-CoA acyltransferase: VC184_06150.

Further reactions:
* Acetyl-[acyl-carrier protein] + Malonyl-[acyl-carrier protein] => Acetoacetyl-[acp]. Acetyl-[acyl-carrier protein] + Malonyl-[acyl-carrier protein] <=> Acetoacetyl-[acp] + CO2 + Acyl-carrier protein (R04355, EC 2.3.1.179). Catalysed by 3-oxoacyl-[acyl-carrier-protein] synthase II: VC184_05910.
* Butyryl-[acp] + Malonyl-[acyl-carrier protein] => 3-Oxohexanoyl-[acp]. Butyryl-[acp] + Malonyl-[acyl-carrier protein] <=> 3-Oxohexanoyl-[acp] + CO2 + Acyl-carrier protein (R04952, EC 2.3.1.179). Catalysed by 3-oxoacyl-[acyl-carrier-protein] synthase II: VC184_05910.
* Hexanoyl-[acp] + Malonyl-[acyl-carrier protein] => 3-Oxooctanoyl-[acp]. Hexanoyl-[acp] + Malonyl-[acyl-carrier protein] <=> 3-Oxooctanoyl-[acp] + CO2 + Acyl-carrier protein (R04957, EC 2.3.1.179). Catalysed by 3-oxoacyl-[acyl-carrier-protein] synthase II: VC184_05910.
* Octanoyl-[acp] + Malonyl-[acyl-carrier protein] => 3-Oxodecanoyl-[acp]. Octanoyl-[acp] + Malonyl-[acyl-carrier protein] <=> 3-Oxodecanoyl-[acp] + CO2 + Acyl-carrier protein (R04960, EC 2.3.1.179). Catalysed by 3-oxoacyl-[acyl-carrier-protein] synthase II: VC184_05910.
* Decanoyl-[acp] + Malonyl-[acyl-carrier protein] => 3-Oxododecanoyl-[acp]. Decanoyl-[acp] + Malonyl-[acyl-carrier protein] <=> 3-Oxododecanoyl-[acp] + CO2 + Acyl-carrier protein (R04963, EC 2.3.1.179). Catalysed by 3-oxoacyl-[acyl-carrier-protein] synthase II: VC184_05910.
* Dodecanoyl-[acyl-carrier protein] + Malonyl-[acyl-carrier protein] => 3-Oxotetradecanoyl-[acp]. Dodecanoyl-[acyl-carrier protein] + Malonyl-[acyl-carrier protein] <=> 3-Oxotetradecanoyl-[acp] + CO2 + Acyl-carrier protein (R04726, EC 2.3.1.179). Catalysed by 3-oxoacyl-[acyl-carrier-protein] synthase II: VC184_05910.
* Tetradecanoyl-[acp] + Malonyl-[acyl-carrier protein] => 3-Oxohexadecanoyl-[acp]. Tetradecanoyl-[acp] + Malonyl-[acyl-carrier protein] <=> 3-Oxohexadecanoyl-[acp] + CO2 + Acyl-carrier protein (R04968, EC 2.3.1.179). Catalysed by 3-oxoacyl-[acyl-carrier-protein] synthase II: VC184_05910.
* (6Z,9Z,12Z,15Z,18Z,21Z)-Tetracosahexaenoyl-CoA => (2E,6Z,9Z,12Z,15Z,18Z,21Z)-Tetracosaheptaenoyl-CoA. (6Z,9Z,12Z,15Z,18Z,21Z)-Tetracosahexaenoyl-CoA + Oxygen <=> (2E,6Z,9Z,12Z,15Z,18Z,21Z)-Tetracosaheptaenoyl-CoA + Hydrogen peroxide (R07934, EC 1.3.3.6). Catalysed by acyl-CoA oxidase: VC184_01230.
* (6Z,9Z,12Z,15Z,18Z)-Tetracosapentaenoyl-CoA => (2E,6Z,9Z,12Z,15Z,18Z)-Tetracosahexaenoyl-CoA. (6Z,9Z,12Z,15Z,18Z)-Tetracosapentaenoyl-CoA + Oxygen <=> (2E,6Z,9Z,12Z,15Z,18Z)-Tetracosahexaenoyl-CoA + Hydrogen peroxide (R07950, EC 1.3.3.6). Catalysed by acyl-CoA oxidase: VC184_01230.
* Acetyl-CoA => Malonyl-CoA. ATP + Acetyl-CoA + HCO3- <=> ADP + Orthophosphate + Malonyl-CoA (R00742, EC 6.4.1.2). Catalysed by acetyl-CoA/propionyl-CoA/long-chain acyl-CoA carboxylase, biotin carboxylase, biotin carboxyl carrier protein: VC184_12260.
* Malonyl-CoA => Malonyl-[acyl-carrier protein]. Malonyl-CoA + Acyl-carrier protein <=> CoA + Malonyl-[acyl-carrier protein] (R01626, EC 2.3.1.39). Catalysed by [acyl-carrier-protein] S-malonyltransferase: VC184_05925.
* Hexadecanoyl-[acp] => 3-Oxostearoyl-[acp]. Hexadecanoyl-[acp] + Malonyl-[acyl-carrier protein] <=> 3-Oxostearoyl-[acp] + Acyl-carrier protein + CO2 (R07762, EC 2.3.1.179). Catalysed by 3-oxoacyl-[acyl-carrier-protein] synthase II: VC184_05910.

The pathway described above: Fatty acid metabolism - Microbacterium plantarum
KEGG pathway mpln01212
Class: Pathway map
